AGORA2 Escherichia coli P0304816 13: Citric acid cycle
Organism: Escherichia coli P0304816 13
25 reactions and 33 genes.

1. aconitase (half-reaction A, Citrate hydro-lyase) (ACONTa), EC 4.2.1.3
   Citrate <-> cis-Aconitate + H2O  (cytosol)
   Genes: ECP030481613_RS23430 or (ECP030481613_RS17415 and ECP030481613_RS17415)

2. aconitase (half-reaction B, Isocitrate hydro-lyase) (ACONTb), EC 4.2.1.3
   cis-Aconitate + H2O <-> Isocitrate  (cytosol)
   Genes: ECP030481613_RS23430 or (ECP030481613_RS17415 and ECP030481613_RS17415)

3. isocitrate dehydrogenase NAD irreversible (ICDHxi)
   Isocitrate + NAD+ -> 2-Oxoglutarate + CO2 + NADH  (cytosol)

4. 2-oxoglutarate dehydrogenase (r0163c), EC 1.2.4.2
   2-Oxoglutarate + H+ + Thiamine diphosphate -> 3-Carboxy-1-hydroxypropyl-ThPP + CO2  (cytosol)
   Genes: 1116189.3.732_11.peg or 1116189.3.733_12.peg or 1116189.3.95_13.peg

5. 3-Carboxy-1-hydroxypropyl-ThPP:lipoamide (3CARLPDH), EC 1.2.4.2
   3-Carboxy-1-hydroxypropyl-ThPP + lipoamide <-> S-Succinyldihydrolipoamide + Thiamine diphosphate  (cytosol)
   Genes: 1116189.3.732_11.peg or 1116189.3.733_12.peg or 1116189.3.95_13.peg

6. Isocitrate Dehydrogenase (NADP) (ICDHy), EC 1.1.1.42
   Isocitrate + NADP+ -> 2-Oxoglutarate + CO2 + NADPH  (cytosol)
   Genes: 1116189.3.1260_7.peg

7. Isocitrate lyase (ICL), EC 4.1.3.1
   Isocitrate -> glyoxylate + Succinate  (cytosol)
   Genes: 1116189.3.4318_41.peg

8. succinate dehydrogenase (SUCD1i)
   FAD + Succinate -> FADH2 + Fumarate  (cytosol)

9. fumarate reductase (FRD2), EC 1.3.99.1
   Fumarate + Menaquinol 8 -> Menaquinone 8 + Succinate  (cytosol)
   Genes: 1116189.3.4465_26.peg or 1116189.3.4466_24.peg or 1116189.3.4468_22.peg

10. Malate dehydrogenase (menaquinone 8 as acceptor) (MDH3), EC 1.1.5.4
   L-malate + Menaquinone 8 -> Menaquinol 8 + Oxaloacetate  (cytosol)
   Genes: 1116189.3.2373_40.peg

11. Malate Dehydrogenase (MDH), EC 1.1.1.299, 1.1.1.37
   L-malate + NAD+ <-> H+ + NADH + Oxaloacetate  (cytosol)
   Genes: 1116189.3.3485_38.peg

12. Oxaloacetate synthase, reversible (OAASr), EC 2.3.3.1, 2.3.3.3, 4.1.3.7
   Citrate + CoA + H+ <-> Acetyl-CoA + H2O + Oxaloacetate  (cytosol)
   Genes: 1116189.3.726.peg

13. phosphoenolpyruvate carboxykinase (PPCK), EC 4.1.1.49
   ATP + Oxaloacetate -> ADP + CO2 + Phosphoenolpyruvate  (cytosol)

14. succinate dehydrogenase (irreversible) (menaquinone8) (SUCDimq)
   Menaquinone 8 + Succinate -> Fumarate + Menaquinol 8  (cytosol)
   Genes: 1116189.3.728_29.peg or 1116189.3.729_33.peg

15. fumarate reductase (FRD3), EC 1.3.99.1
   2-Demethylmenaquinol 8 + Fumarate -> 2-Demethylmenaquinone 8 + Succinate  (cytosol)
   Genes: 1116189.3.4465_26.peg or 1116189.3.4466_24.peg or 1116189.3.4468_22.peg

16. succinate dehydrogenase (irreversible) (SUCDi), EC 1.3.5.2
   Ubiquinone-8 + Succinate -> Fumarate + Ubiquinol-8  (cytosol)
   Genes: 1116189.3.728_29.peg or 1116189.3.729_33.peg

17. fumarate reductase (FRD7), EC 1.3.99.1
   Fumarate + Ubiquinol-8 -> Ubiquinone-8 + Succinate  (cytosol)

18. succinyl-CoA synthetase (ADP-forming) (SUCOAS), EC 6.2.1.5
   ATP + CoA + Succinate <-> ADP + phosphate + Succinyl-CoA  (cytosol)
   Genes: 1116189.3.734_21.peg or 1116189.3.735_20.peg

19. succinyl-CoA:enzyme N6-(dihydrolipoyl)lysine S-succinyltransferase, irreversible (r0556ci)
   dihydrolipoamide + Succinyl-CoA -> S-Succinyldihydrolipoamide + CoA  (cytosol)
   Genes: 1116189.3.732_11.peg or 1116189.3.733_12.peg or 1116189.3.95_13.peg

20. Fumarase (FUM), EC 4.2.1.2
   Fumarate + H2O <-> L-malate  (cytosol)
   Genes: 1116189.3.1707_36.peg or 1116189.3.1708_34.peg or 1116189.3.4444_35.peg or 1116189.3.4587_36.peg

21. (S)-Malate:FAD oxidoreductase, irreversible (MALFADOi)
   FAD + L-malate -> FADH2 + Oxaloacetate  (cytosol)
   Genes: ECP030481613_RS12925

22. Malate dehydrogenase (ubiquinone 8 as acceptor) (MDH2), EC 1.1.5.4
   L-malate + Ubiquinone-8 -> Oxaloacetate + Ubiquinol-8  (cytosol)
   Genes: 1116189.3.2373_40.peg

23. malic enzyme (NAD) (ME1), EC 1.1.1.38
   L-malate + NAD+ -> CO2 + NADH + Pyruvate  (cytosol)
   Genes: ECP030481613_RS06540

24. Citrate Lyase (CITL), EC 4.1.3.6
   Citrate -> Acetate + Oxaloacetate  (cytosol)
   Genes: ECP030481613_RS21150 or ECP030481613_RS21155 or ECP030481613_RS21145

25. succinate dehyrdogenase (SUCD4), EC 1.3.99.1
   FADH2 + Ubiquinone-8 <-> FAD + Ubiquinol-8  (cytosol)
   Genes: ((ECP030481613_RS03155 or ECP030481613_RS20490) and (ECP030481613_RS02910 or ECP030481613_RS03150 or ECP030481613_RS20495)) or ECP030481613_RS0124170 or ECP030481613_RS20500